Glycolysis / Gluconeogenesis in Campylobacter jejuni subsp. doylei
Subsystem of 32021.6 (emmamglass/Bacterial_Pathogens_GENRE_Database), a genome-scale metabolic model of Campylobacter jejuni subsp. doylei. It holds 21 reactions and 23 genes.
The model file names no subsystems; reactions are grouped by the subsystem or pathway that their identifiers have in BiGG, VMH, KEGG or MetaCyc, so a group may be only a fragment of its pathway.
Gene identifiers with a prefix, such as stur:STURON_00823, appear to be sequence matches in KEGG and can belong to other species.

1. Phosphoglucomutase (rxn33867_c), EC 5.4.2.2, 5.4.2.5
   Glucose-1-phosphate <=> D-glucose-6-phosphate  (cytosol)
   Genes: stur:STURON_00823 or cjd:JJD26997_1740

2. Glucose-6-Phosphate Isomerase (rxn34220_c), EC 5.1.3.15, 5.3.1.9
   D-glucose-6-phosphate <=> beta-D-Glucose 6-phosphate  (cytosol)
   Genes: cjd:JJD26997_1267 or cjd:JJD26997_1887

3. Glucose-6-Phosphate Isomerase (rxn33486_c), EC 5.3.1.9
   beta-D-Glucose 6-phosphate <=> D-fructose-6-phosphate  (cytosol)
   Genes: cjd:JJD26997_1267 or cjd:JJD26997_1887

4. Glucokinase (rxn33404_c), EC 2.7.1.1, 2.7.1.2
   beta-D-Glucose + ATP <=> ADP + H+ + beta-D-Glucose 6-phosphate  (cytosol)
   Genes: cjd:JJD26997_1268

5. 3-PGK (rxn38257_c), EC 2.7.2.3
   3-Phosphoglycerate + ATP <=> 1,3-Bisphospho-D-glycerate + ADP  (cytosol)
   Genes: cjd:JJD26997_1736

6. 3-phosphoglyceraldehyde dehydrogenase (rxn38113_c), EC 1.2.1.12, 1.2.1.59
   NAD + Phosphate + Glyceraldehyde3-phosphate <=> NADH + H+ + 1,3-Bisphospho-D-glycerate  (cytosol)
   Genes: cjd:JJD26997_1737

7. 2-Phospho-D-glycerate 2,3-phosphomutase (rxn35234_c), EC 5.4.2.1, 5.4.2.11, 5.4.2.12
   3-Phosphoglycerate <=> 2-Phospho-D-glycerate  (cytosol)
   Genes: cjd:JJD26997_1510

8. 14-3-2-protein (rxn37953_c), EC 4.2.1.11
   2-Phospho-D-glycerate <=> H2O + Phosphoenolpyruvate  (cytosol)
   Genes: cjd:JJD26997_2046

9. ATP:oxaloacetate carboxy-lyase (transphosphorylating) (rxn35519_c), EC 4.1.1.49
   ATP + Oxaloacetate <=> ADP + CO2 + Phosphoenolpyruvate  (cytosol)
   Genes: cjd:JJD26997_0882

10. ATP:pyruvate 2-O-phosphotransferase (rxn35242_c), EC 2.7.1.40
   ADP + Phosphoenolpyruvate + H+ <=> ATP + Pyruvate  (cytosol)
   Genes: cjd:JJD26997_1566

11. pyruvate dehydrogenase E1 component alpha subunit (rxn31361_c), EC 1.2.4.1, 2.2.1.6, 4.1.1.1
   Pyruvate + TPP + H+ => CO2 + 2-Hydroxyethyl-ThPP  (cytosol)
   Genes: cjd:JJD26997_1095 or cjd:JJD26997_1096

12. pyruvate synthase (rxn35453_c), EC 1.2.7.-, 1.2.7.1
   CoA + Pyruvate + 2 Oxidizedferredoxin <=> CO2 + Acetyl-CoA + H+ + 2 Reducedferredoxin  (cytosol)
   Genes: cjd:JJD26997_1823 or cjd:JJD26997_1393 or cjd:JJD26997_1394

13. (S)-Lactate:NAD+ oxidoreductase (rxn34240_c), EC 1.1.1.27
   NAD + L-Lactate <=> NADH + Pyruvate + H+  (cytosol)
   Genes: cjer:H730_06775

14. ALCOHOL-DEHYDROG-RXN (rxn38034_c), EC 1.1.1.1, 1.1.1.71
   Ethanol + NAD <=> Acetaldehyde + NADH + H+  (cytosol)
   Genes: plf:PANA5342_3314

15. 1,6-Diphosphofructose aldolase (rxn38097_c), EC 4.1.2.13
   1,6-di-O-phosphonato-beta-D-fructofuranose <=> Glycerone-phosphate + Glyceraldehyde3-phosphate  (cytosol)
   Genes: cjd:JJD26997_1072

16. Triosephosphate Isomerase (rxn33035_c), EC 5.3.1.1
   Glyceraldehyde3-phosphate <=> Glycerone-phosphate  (cytosol)
   Genes: cjd:JJD26997_1735

17. ATP:alpha-D-glucose 6-phosphotransferase (rxn38359_c), EC 2.7.1.1, 2.7.1.2
   ALPHA-D-GLUCOSE + ATP <=> ADP + H+ + 6-O-phosphonato-alpha-D-glucopyranose  (cytosol)
   Genes: cjd:JJD26997_1268

18. RXN-6182 (rxn38399_c), EC 5.3.1.9
   6-O-phosphonato-alpha-D-glucopyranose <=> 6-O-phosphonato-beta-D-fructofuranose  (cytosol)
   Genes: cjd:JJD26997_1267 or cjd:JJD26997_1887

19. D-fructose 1,6-diphosphatase (rxn30665_c), EC 3.1.3.11
   H2O + 1,6-di-O-phosphonato-beta-D-fructofuranose <=> Phosphate + 6-O-phosphonato-beta-D-fructofuranose  (cytosol)
   Genes: cjd:JJD26997_0990

20. Protein-N(pai)-phosphohistidine:sugar N(pai)-phosphotransferase (rxn15363_c), EC 2.7.1.69
   Protein N-pros-phosphohistidine + ALPHA-D-GLUCOSE <=> Protein histidine + 6-O-phosphonato-alpha-D-glucopyranose  (cytosol)
   Genes: sgl:SG1913

21. Acetyl-Coa Synthetase (rxn30338_c), EC 6.2.1.1
   ATP + CoA + Acetate => PPi + AMP + Acetyl-CoA + H+  (cytosol)
   Genes: cjd:JJD26997_1889

Genes: stur:STURON_00823, cjd:JJD26997_1740, cjd:JJD26997_1736, cjd:JJD26997_1510, plf:PANA5342_3314, cjd:JJD26997_1095, cjd:JJD26997_1096, cjd:JJD26997_1823, cjd:JJD26997_1393, cjd:JJD26997_1394, cjd:JJD26997_1267, cjd:JJD26997_1887, cjd:JJD26997_2046, cjd:JJD26997_1072, cjd:JJD26997_1268, cjd:JJD26997_0990, sgl:SG1913, cjer:H730_06775, cjd:JJD26997_0882, cjd:JJD26997_1566, cjd:JJD26997_1737, cjd:JJD26997_1735, cjd:JJD26997_1889